Cardiolipin Biosynthesis CL(13:0/18:0/i-18:0/a-25:0) (SMP0269937)

Organism: Mus musculus
Category: Metabolite Pathway / Metabolic

Summary:
Cardiolipin (CL) is an important component of the inner mitochondrial membrane where it constitutes about 20% of the total lipid composition. It is essential for the optimal function of numerous enzymes that are involved in mitochondrial energy metabolism (Wikipedia). Cardiolipin biosynthesis occurs mainly in the mitochondria, but there also exists an alternative synthesis route for CDP-diacylglycerol that takes place in the endoplasmic reticulum. This second route may supplement this pathway. All membrane-localized enzymes are coloured dark green in the image. First, dihydroxyacetone phosphate (or glycerone phosphate) from glycolysis is used by the cytosolic enzyme glycerol-3-phosphate dehydrogenase [NAD(+)] to synthesize sn-glycerol 3-phosphate. Second, the mitochondrial outer membrane enzyme glycerol-3-phosphate acyltransferase esterifies an acyl-group to the sn-1 position of sn-glycerol 3-phosphate to form 1-acyl-sn-glycerol 3-phosphate (lysophosphatidic acid or LPA). Third, the enzyme 1-acyl-sn-glycerol-3-phosphate acyltransferase converts LPA into phosphatidic acid (PA or 1,2-diacyl-sn-glycerol 3-phosphate) by esterifying an acyl-group to the sn-2 position of the glycerol backbone. PA is then transferred to the inner mitochondrial membrane to continue cardiolipin synthesis. Fourth, magnesium-dependent phosphatidate cytidylyltransferase catalyzes the conversion of PA into CDP-diacylglycerol. Fifth, CDP-diacylglycerol--glycerol-3-phosphate 3-phosphatidyltransferase synthesizes phosphatidylglycerophosphate (PGP). Sixth, phosphatidylglycerophosphatase and protein-tyrosine phosphatase dephosphorylates PGP to form phosphatidylglycerol (PG). Last, cardiolipin synthase catalyzes the synthesis of cardiolipin by transferring a phosphatidyl group from a second CDP-diacylglycerol to PG. It requires a divalent metal cation cofactor.

References:
PMID 3027100, PMID 3755721, PMID 3015943, PMID 1721057, PMID 16682971, PMID 16141072